AGORA2 Escherichia coli O25b H4 ST131 str EC958: CoA synthesis
Organism: Escherichia coli O25b H4 ST131 str EC958
12 reactions and 10 genes.

- 3-methyl-2-oxobutanoate + H2O + 5,10-Methylenetetrahydrofolate -> 2-Dehydropantoate + 5,6,7,8-Tetrahydrofolate in the cytosol. 3-methyl-2-oxobutanoate hydroxymethyltransferase (EC 2.1.2.11), encoded by 941322.6.278.peg.
- 2-Dehydropantoate + H+ + NADPH -> NADP+ + (R)-Pantoate in the cytosol. 2-dehydropantoate 2-reductase (EC 1.1.1.169), encoded by 941322.6.569.peg.
- beta-alanine + ATP + (R)-Pantoate -> AMP + H+ + (R)-Pantothenate + Diphosphate in the cytosol. pantothenate synthase (EC 6.3.2.1), encoded by 941322.6.277.peg.
- ATP + (R)-Pantothenate -> D-4-Phosphopantothenate + ADP + H+ in the cytosol. Pantothenate Kinase (EC 2.7.1.33), encoded by 941322.6.4897_7.peg.
- D-4-Phosphopantothenate + ATP + L-cysteine -> N-((R)-4-Phosphopantothenoyl)-L-cysteine + AMP + H+ + Diphosphate in the cytosol. Phosphopantothenate-Cysteine Ligase (EC 6.3.2.-, 6.3.2.5), encoded by EC958_RS20605.
- N-((R)-4-Phosphopantothenoyl)-L-cysteine + H+ -> CO2 + Pantetheine 4-phosphate in the cytosol. Phosphopantothenoylcysteine Decarboxylase (EC 4.1.1.36), encoded by 941322.6.4107.peg.
- ATP + H+ + Pantetheine 4-phosphate -> Dephospho-CoA + Diphosphate in the cytosol. Phosphopantetheine Adenylyltransferase (Ec 2.7.7.3), encoded by 941322.6.4102_15.peg.
- ATP + Dephospho-CoA -> ADP + CoA + H+ in the cytosol. Dephospho Coenzyme A Kinase (EC 2.7.1.24), encoded by 941322.6.244_12.peg.
- ATP + pantetheine <-> ADP + H+ + Pantetheine 4-phosphate in the cytosol. ATP:Pantothenate 4-Phosphotransferase (EC 2.7.1.33), encoded by 941322.6.4897_7.peg.
- D-4-Phosphopantothenate + CTP + L-cysteine -> N-((R)-4-Phosphopantothenoyl)-L-cysteine + CMP + H+ + Diphosphate in the cytosol. (R)-4-Phosphopantothenate:L-Cysteine Ligase Ec:6.3.2.5, encoded by 941322.6.4107.peg.
- apoprotein + CoA -> acyl carrier protein + H+ + adenosine 3,5-bismonophosphate(4-) in the cytosol. acyl-carrier protein synthase (EC 2.7.8.7), encoded by EC958_RS14520.
- acyl carrier protein + H2O -> apoprotein + H+ + Pantetheine 4-phosphate in the cytosol. [acyl-carrier-protein] phosphodiesterase (EC 3.1.4.14), encoded by EC958_RS02125.